A KEGG organism pathway
Organism: Lactococcus lactis subsp. lactis KLDS 4.0325 (Prokaryotes > Bacteria > Bacilli > Lactococcus)
Derived from the reference map by orthology, which does not show that the pathway is active here.

Genes
P620_02275: peptidylprolyl isomerase [K03767; EC 5.2.1.8]

Name of this pathway: Viral life cycle - HIV-1 - Lactococcus lactis subsp. lactis KLDS 4.0325
KEGG pathway lld03250
Class: Genetic Information Processing > Information processing in viruses
